Pentose and glucuronate interconversions in Lacticaseibacillus casei
Subsystem of Lactobacillus casei strain P3 (Tjmoutinho/Lactobacillus), a genome-scale metabolic model of Lacticaseibacillus casei. It holds 16 reactions and 17 genes.
The model file names no subsystems; reactions are grouped by the subsystem or pathway that their identifiers have in BiGG, VMH, KEGG or MetaCyc, so a group may be only a fragment of its pathway.

reaction | equation | compartment | EC | gene rule | PMID
L-ribulose-5-phosphate 4-epimerase | L-ribulose-5-phosphate <=> D-Xylulose5-phosphate | cytosol | 5.1.3.4 | 1582__SBML_DOThSBML_DOT__peg_._2002 | -
ATP:D-xylulose 5-phosphotransferase | ATP + D-Lyxulose <=> ADP + H+ + D-Xylulose5-phosphate | cytosol | 2.7.1.17 | 1582__SBML_DOThSBML_DOT__peg_._2064 or 1582__SBML_DOThSBML_DOT__peg_._796 | -
ATP:D-ribulose 5-phosphotransferase | ATP + D-Ribulose <=> ADP + H+ + D-Ribulose5-phosphate | cytosol | 2.7.1.16, 2.7.1.47 | 1582__SBML_DOThSBML_DOT__peg_._3057 | -
D-xylose aldose-ketose-isomerase | Xylose <=> D-Lyxulose | cytosol | 5.3.1.5 | 1582__SBML_DOThSBML_DOT__peg_._70 | -
UTP:alpha-D-glucose-1-phosphate uridylyltransferase | UTP + Glucose-1-phosphate <=> PPi + UDP-glucose | cytosol | 2.7.7.9 | 1582__SBML_DOThSBML_DOT__peg_._41 | -
ATP:3-dehydro-L-gulonate 6-phosphotransferase | ATP + 3-Dehydro-L-gulonate <=> ADP + H+ + 3-keto-L-gulonate-6-phosphate | cytosol | 2.7.1.53 | 1582__SBML_DOThSBML_DOT__peg_._3020 | -
D-Galacturonate aldose-ketose-isomerase | D-Galacturonate <=> D-Tagaturonate | cytosol | 5.3.1.12 | 1582__SBML_DOThSBML_DOT__peg_._1663 | -
ATP:L-xylulose 1-phosphotransferase | ATP + L-Lyxulose <=> ADP + H+ + L-Xylulose 1-phosphate | cytosol | 2.7.1.5 | (1582__SBML_DOThSBML_DOT__peg_._1002 or 1582__SBML_DOThSBML_DOT__peg_._997) or 1582__SBML_DOThSBML_DOT__peg_._3020 | -
L-xylulose 1-phosphate glycolaldehyde-lyase (glycerone-phosphate-forming) | L-Xylulose 1-phosphate <=> Glycerone-phosphate + Glycolaldehyde | cytosol | 4.1.2.19 | 1582__SBML_DOThSBML_DOT__peg_._961 | -
L-ribulose-5-phosphate 3-epimerase | L-ribulose-5-phosphate <=> L-Xylulose 5-phosphate | cytosol | 5.-.-.-, 5.1.3.1, 5.1.3.22 | 1582__SBML_DOThSBML_DOT__peg_._1179 or 1582__SBML_DOThSBML_DOT__peg_._2820 | -
ATP:L-xylulose 5-phosphotransferase | ATP + L-Lyxulose <=> ADP + H+ + L-Xylulose 5-phosphate | cytosol | 2.7.1.53 | 1582__SBML_DOThSBML_DOT__peg_._3020 | -
D-Mannonate:NAD+ 5-oxidoreductase | NAD + D-Mannonate <=> NADH + H+ + D-Fructuronate | cytosol | 1.1.1.57 | 1582__SBML_DOThSBML_DOT__peg_._1665 | -
D-glucuronate aldose-ketose-isomerase | Glucuronate <=> D-Fructuronate | cytosol | 5.3.1.12 | 1582__SBML_DOThSBML_DOT__peg_._1663 | -
L-Arabitol:NADP+ 1-oxidoreductase | NADP + L-Lyxitol <=> NADPH + H+ + L-Arabinose | cytosol | 1.1.1.21 | 1582__SBML_DOThSBML_DOT__peg_._3126 | -
L-Arabinose aldose-ketose-isomerase | L-Arabinose <=> L-Ribulose | cytosol | 5.3.1.4 | 1582__SBML_DOThSBML_DOT__peg_._1692 | -
D-mannonate hydro-lyase | D-Mannonate => H2O + 2-keto-3-deoxygluconate | cytosol | 4.2.1.8 | 1582__SBML_DOThSBML_DOT__peg_._1664 | -